Phenylalanine metabolism in Actinobacillus pleuropneumoniae serovar 13 str N273
Subsystem of AGORA2 Actinobacillus pleuropneumoniae serovar 13 str N273, a genome-scale metabolic model of Actinobacillus pleuropneumoniae serovar 13 str N273, version 2.01. It holds 13 reactions and 20 genes.

- D-Erythrose 4-phosphate + H2O + Phosphoenolpyruvate -> 2-Dehydro-3-deoxy-D-arabino-heptonate 7-phosphate + phosphate in the cytosol. 3-deoxy-D-arabino-heptulosonate 7-phosphate synthetase (EC 4.1.2.15), encoded by unknown gene and (APPSER13_RS03325 or APPSER13_RS00990) and unknown gene. MetaNetX MNXR1486.
- 2-Dehydro-3-deoxy-D-arabino-heptonate 7-phosphate -> 3-Dehydroquinate + phosphate in the cytosol. 3-dehydroquinate synthase (EC 4.2.3.4), encoded by aroB or APPSER13_RS01030. MetaNetX MNXR1594.
- 3-Dehydroquinate -> 3-Dehydroshikimate + H2O in the cytosol. 3-dehydroquinate dehydratase, irreversible (EC 4.2.1.10), encoded by APPSER13_RS09860 or aroQ. MetaNetX MNXR55233.
- 3-Dehydroshikimate + H+ + NADPH <-> NADP+ + Shikimate in the cytosol. shikimate dehydrogenase (EC 1.1.1.25), encoded by APPSER13_RS06010 or WP_005601621.1. MetaNetX MNXR55917.
- ATP + Shikimate -> ADP + H+ + Shikimate 5-phosphate in the cytosol. shikimate kinase (EC 2.7.1.71), encoded by 754262.3.213_1.peg. MetaNetX MNXR4842.
- Phosphoenolpyruvate + Shikimate 5-phosphate <-> 5-O-(1-Carboxyvinyl)-3-phosphoshikimate + phosphate in the cytosol. 3-phosphoshikimate 1-carboxyvinyltransferase (EC 2.5.1.19), encoded by 754262.3.761_6.peg. MetaNetX MNXR4464.
- 5-O-(1-Carboxyvinyl)-3-phosphoshikimate -> chorismate + phosphate in the cytosol. chorismate synthase (EC 4.2.3.5), encoded by 754262.3.810_9.peg. MetaNetX MNXR1160.
- chorismate -> Prephenate in the cytosol. chorismate mutase (EC 5.4.99.5), encoded by 754262.3.1112_10_13.peg or 754262.3.203_10_23.peg. MetaNetX MNXR1159.
- L-Arogenate + Oxaloacetate <-> L-aspartate + Prephenate in the cytosol. L-arogenate:2-oxoglutarate aminotransferase (EC 2.6.1.57), encoded by 754262.3.2122_20.peg or 754262.3.2145_17_20.peg or 754262.3.2145_17_20.peg or 754262.3.719_21.peg or 754262.3.762_17_20.peg or 754262.3.762_17_20.peg. MetaNetX MNXR8691.
- H+ + Prephenate -> CO2 + H2O + keto-phenylpyruvate in the cytosol. prephenate dehydratase (EC 4.2.1.51), encoded by 754262.3.1112_10_13.peg. MetaNetX MNXR4404.
- 2-Oxoglutarate + L-phenylalanine <-> L-glutamate + keto-phenylpyruvate in the cytosol. Phenylalanine Transaminase (EC 2.6.1.1, 2.6.1.42, 2.6.1.5, 2.6.1.57, 2.6.1.58, 2.6.1.9), encoded by 754262.3.2122_20.peg or 754262.3.2145_17_20.peg or 754262.3.2145_17_20.peg or 754262.3.719_21.peg or 754262.3.762_17_20.peg or 754262.3.762_17_20.peg. Rhea 25155; KEGG R00694; MetaNetX MNXR102631.
- 2 L-dopa + 2 2-Oxoglutarate <-> 2 3-(4-hydroxyphenyl)pyruvate + 2 L-glutamate + O2 in the cytosol. 3,4-Dihydroxy-L-phenylalanine:2-oxoglutarate aminotransferase, encoded by WP_005617201.1.
- H+ + L-phenylalanine -> CO2 + 2-phenylethanamine in the cytosol. L-Phenylalanine Carboxy-Lyase (EC 4.1.1.28, 4.1.1.53), encoded by APPSER13_RS01770 or WP_005619892.1. Rhea 19720; KEGG R00699; MetaNetX MNXR102650.